2,4,5-trichlorophenoxyacetate degradation in an organism or community that the file does not name
Subsystem of Oscillatoria-nigro-viridis (paromita98/RECONSTRUCTION-OF-GENOME-SCALE-METABOLIC-MODEL), a genome-scale metabolic model of an organism or community that the file does not name. It holds 3 reactions and 3 genes.

1. 3-oxoadipate:NAD+ oxidoreductase, EC 1.3.1.32
   H+ + NADH + Maleylacetate → NAD + 3-Oxoadipate  (cytosol)
   Genes: NC_019729_1_153372_151996 or NC_019729_1_3263747_3262245 or NC_019729_1_976264_977718

2. 3-oxoadipate:NADP+ oxidoreductase, EC 1.3.1.32
   H+ + NADPH + Maleylacetate → NADP + 3-Oxoadipate  (cytosol)
   Genes: NC_019729_1_153372_151996 or NC_019729_1_3263747_3262245 or NC_019729_1_976264_977718

3. maleylacetate reductase, EC 1.3.1.32
   H+ + NADH + 5-Methylmaleylacetate → NAD + 2-Methyl-3-oxoadipate  (cytosol)
   Genes: NC_019729_1_153372_151996 or NC_019729_1_3263747_3262245 or NC_019729_1_976264_977718